One subsystem of TRUNC_070 (petemeng/metagenomics-best-practices), a genome-scale metabolic model of an organism or community that the file does not name: 3 reactions and 1 gene.

reaction | equation | compartment | EC | gene rule | PMID
3-oxoadipate:NAD+ oxidoreductase | H+ + NADH + Maleylacetate -> NAD + 3-Oxoadipate | cytosol | 1.3.1.32 | TRUNC_070__k141_48685_4 | -
3-oxoadipate:NADP+ oxidoreductase | H+ + NADPH + Maleylacetate -> NADP + 3-Oxoadipate | cytosol | 1.3.1.32 | TRUNC_070__k141_48685_4 | -
maleylacetate reductase | H+ + NADH + 5-Methylmaleylacetate -> NAD + 2-Methyl-3-oxoadipate | cytosol | 1.3.1.32 | TRUNC_070__k141_48685_4 | -

Subsystem: gamma-resorcylate degradation II